# Valine, leucine and isoleucine degradation - Escherichia coli O18:K1:H7 UTI89 (UPEC)
KEGG pathway eci00280
Organism: Escherichia coli O18:K1:H7 UTI89 (UPEC) (Prokaryotes > Bacteria > Enterobacteria > Escherichia)
Genes are placed on KEGG's reference pathway by orthology. The organism may not use every step.
Class: Metabolism > Amino acid metabolism

## Reactions
- L-Leucine <=> 4-Methyl-2-oxopentanoate. L-Leucine + 2-Oxoglutarate <=> 4-Methyl-2-oxopentanoate + L-Glutamate (R01090, EC 2.6.1.42). Catalysed by branched-chain amino acid aminotransferase: ilvE (UTI89_C4326).
- Enzyme N6-(dihydrolipoyl)lysine => Enzyme N6-(lipoyl)lysine. Enzyme N6-(dihydrolipoyl)lysine + NAD+ <=> Enzyme N6-(lipoyl)lysine + NADH + H+ (R07618, EC 1.8.1.4). Catalysed by dihydrolipoyl dehydrogenase: lpdA (UTI89_C0129), UTI89_C4633.
- (R)-Methylmalonyl-CoA <=> Succinyl-CoA (R00833, EC 5.4.99.2). Catalysed by methylmalonyl-CoA mutase: UTI89_C3303.
- 2-Methylbut-2-enoyl-CoA => (2S,3S)-3-Hydroxy-2-methylbutanoyl-CoA. (2S,3S)-3-Hydroxy-2-methylbutanoyl-CoA <=> 2-Methylbut-2-enoyl-CoA + H2O (R04204, EC 4.2.1.17). Catalysed by 3-hydroxyacyl-CoA dehydrogenase / enoyl-CoA hydratase / 3-hydroxybutyryl-CoA epimerase: UTI89_C2625; 3-hydroxyacyl-CoA dehydrogenase / enoyl-CoA hydratase / 3-hydroxybutyryl-CoA epimerase / enoyl-CoA isomerase: fadB (UTI89_C4431).
- (2S,3S)-3-Hydroxy-2-methylbutanoyl-CoA <=> 2-Methylacetoacetyl-CoA. (2S,3S)-3-Hydroxy-2-methylbutanoyl-CoA + NAD+ <=> 2-Methylacetoacetyl-CoA + NADH + H+ (R04203, EC 1.1.1.35). Catalysed by 3-hydroxyacyl-CoA dehydrogenase / enoyl-CoA hydratase / 3-hydroxybutyryl-CoA epimerase: UTI89_C2625; 3-hydroxyacyl-CoA dehydrogenase / enoyl-CoA hydratase / 3-hydroxybutyryl-CoA epimerase / enoyl-CoA isomerase: fadB.
- 2-Methylacetoacetyl-CoA => Propanoyl-CoA + Acetyl-CoA. Propanoyl-CoA + Acetyl-CoA <=> CoA + 2-Methylacetoacetyl-CoA (R00927, EC 2.3.1.16). Catalysed by acetyl-CoA acyltransferase: UTI89_C2626, fadA (UTI89_C4430).
- Acetyl-CoA <=> Acetoacetyl-CoA. 2 Acetyl-CoA <=> CoA + Acetoacetyl-CoA (R00238, EC 2.3.1.16, 2.3.1.9). Catalysed by acetyl-CoA C-acetyltransferase: atoB (UTI89_C2506), yqeF (UTI89_C3247); acetyl-CoA acyltransferase: UTI89_C2626, fadA.
- 2-Methylprop-2-enoyl-CoA => (S)-3-Hydroxyisobutyryl-CoA. 2-Methylprop-2-enoyl-CoA + H2O <=> (S)-3-Hydroxyisobutyryl-CoA (R04224, EC 4.2.1.17). Catalysed by 3-hydroxyacyl-CoA dehydrogenase / enoyl-CoA hydratase / 3-hydroxybutyryl-CoA epimerase: UTI89_C2625; 3-hydroxyacyl-CoA dehydrogenase / enoyl-CoA hydratase / 3-hydroxybutyryl-CoA epimerase / enoyl-CoA isomerase: fadB.
- 3-Methylcrotonyl-CoA <=> 3-Hydroxyisovaleryl-CoA. 3-Hydroxyisovaleryl-CoA <=> 3-Methylcrotonyl-CoA + H2O (R04137, EC 4.2.1.17). Catalysed by 3-hydroxyacyl-CoA dehydrogenase / enoyl-CoA hydratase / 3-hydroxybutyryl-CoA epimerase: UTI89_C2625; 3-hydroxyacyl-CoA dehydrogenase / enoyl-CoA hydratase / 3-hydroxybutyryl-CoA epimerase / enoyl-CoA isomerase: fadB.
- L-Valine <=> 3-Methyl-2-oxobutanoic acid. L-Valine + 2-Oxoglutarate <=> 3-Methyl-2-oxobutanoic acid + L-Glutamate (R01214, EC 2.6.1.42). Catalysed by branched-chain amino acid aminotransferase: ilvE.
- L-Isoleucine <=> (S)-3-Methyl-2-oxopentanoic acid. L-Isoleucine + 2-Oxoglutarate <=> (S)-3-Methyl-2-oxopentanoic acid + L-Glutamate (R02199, EC 2.6.1.42). Catalysed by branched-chain amino acid aminotransferase: ilvE.
- L-3-Aminoisobutanoate <=> (S)-Methylmalonate semialdehyde. L-3-Aminoisobutanoate + 2-Oxoglutarate <=> (S)-Methylmalonate semialdehyde + L-Glutamate (R04188, EC 2.6.1.22). Catalysed by 4-aminobutyrate aminotransferase / (S)-3-amino-2-methylpropionate transaminase / 5-aminovalerate transaminase: gabT (UTI89_C3017).
